Folate Metabolism in Escherichia coli B (genome 37762.6)
Subsystem of BiGGr 37762_6, a genome-scale metabolic model of Escherichia coli B (genome 37762.6). It holds 7 reactions and 8 genes.
The model file names no subsystems; reactions are grouped by the subsystem or pathway that their identifiers have in BiGG, VMH, KEGG or MetaCyc, so a group may be only a fragment of its pathway.

- (Z)-1,2-ethenediol + H2O + NAD(1-) => glycolate + 2 hydron + NADH(2-) in the cytosol. Glycolaldehyde dehydrogenase (EC 1.2.1.21), encoded by KJKPBCMM_02211.
- H2O + (6R)-5,10-methenyltetrahydrofolate <=> (6R)-10-formyltetrahydrofolate(2-) + hydron in the cytosol. methenyltetrahydrofolate cyclohydrolase (EC 1.5.1.15, 3.5.4.9), encoded by KJKPBCMM_01215.
- (6R)-10-formyltetrahydrofolate(2-) + H2O => formate + hydron + (6S)-5,6,7,8-tetrahydrofolate(2-) in the cytosol. formyltetrahydrofolate deformylase (EC 3.5.1.10), encoded by KJKPBCMM_02045.
- ATP(4-) + formate + (6S)-5,6,7,8-tetrahydrofolate(2-) => (6R)-10-formyltetrahydrofolate(2-) + ADP(3-) + phosphate in the cytosol. formate-tetrahydrofolate ligase (EC 6.3.4.3), no gene assigned.
- glycine + NAD(1-) + (6S)-5,6,7,8-tetrahydrofolate(2-) => CO2 + (6R)-5,10-methylenetetrahydrofolate(2-) + NADH(2-) + ammonium in the cytosol. Glycine Cleavage System (EC 1.4.4.2, 1.8.1.4, 2.1.2.10), encoded by KJKPBCMM_03601 and KJKPBCMM_03602 and KJKPBCMM_00835 and KJKPBCMM_03600.
- (6R)-5,10-methylenetetrahydrofolate(2-) + NADP(3-) <=> (6R)-5,10-methenyltetrahydrofolate + NADPH(4-) in the cytosol. methylenetetrahydrofolate dehydrogenase (NADP) (EC 1.5.1.5), encoded by KJKPBCMM_01215.
- H2O + (6R)-5,10-methenyltetrahydrofolate => (6S)-5-formyltetrahydrofolate(2-) + hydron in the cytosol. Aminomethyltransferase (EC 2.1.2.10), encoded by KJKPBCMM_03272.